Thiamine metabolism in Ligilactobacillus salivarius
Subsystem of Lactobacillus salivarius strain KLA004 (Tjmoutinho/Lactobacillus), a genome-scale metabolic model of Ligilactobacillus salivarius. It holds 6 reactions and 5 genes.
The model file names no subsystems; reactions are grouped by the subsystem or pathway that their identifiers have in BiGG, VMH, KEGG or MetaCyc, so a group may be only a fragment of its pathway.

reaction | equation | compartment | EC | gene rule | PMID
ATP:thiamine diphosphotransferase | ATP + Thiamin <-> AMP + TPP + H+ | cytosol | 2.7.6.2 | 1624__SBML_DOTUSBML_DOT__peg_._2037 | -
ATP:thiamin-phosphate phosphotransferase | ATP + H+ + Thiamine phosphate <-> ADP + TPP | cytosol | 2.7.4.16 | 1624__SBML_DOTUSBML_DOT__peg_._247 | -
Thiamin hydrolase | H2O + Thiamin -> H+ + Toxopyrimidine + 4-Methyl-5--2-hydroxyethyl-thiazole | cytosol | 3.5.99.2 | 1624__SBML_DOTUSBML_DOT__peg_._339 | -
ATP:4-amino-5-hydroxymethyl-2-methylpyrimidine 5-phosphotransferase | ATP + Toxopyrimidine <-> ADP + H+ + 4-Amino-5-phosphomethyl-2-methylpyrimidine | cytosol | 2.7.1.49 | 1624__SBML_DOTUSBML_DOT__peg_._719 | -
ATP:4-amino-2-methyl-5-phosphomethylpyrimidine phosphotransferase | ATP + H+ + 4-Amino-5-phosphomethyl-2-methylpyrimidine <-> ADP + 4-Amino-2-methyl-5-diphosphomethylpyrimidine | cytosol | 2.7.4.7 | 1624__SBML_DOTUSBML_DOT__peg_._719 | -
1-Deoxy-D-xylulose-5-phosphate pyruvate-lyase (carboxylating) | Pyruvate + H+ + Glyceraldehyde3-phosphate -> CO2 + 1-deoxy-D-xylulose5-phosphate | cytosol | 2.2.1.7 | 1624__SBML_DOTUSBML_DOT__peg_._694 | -